Aflatoxin biosynthesis in Propionibacterium acnes 266
Subsystem of Path2Models BMID000000142828, a genome-scale metabolic model of Propionibacterium acnes 266. It holds 1 reaction and 1 gene.
The model assigns no subsystems; reactions are grouped by the KEGG pathway of their KEGG reaction, so a group may be only a fragment of its pathway. Arrows are two-way because the pipeline did not curate directions.

- H(+) + malonyl-CoA(5-) + ADP + phosphate <=> acetyl-CoA(4-) + ATP + bicarbonate in the intracellular. Acetyl-CoA:carbon-dioxide ligase (ADP-forming) (EC 6.4.1.2), encoded by PAZ_c17910.